Escherichia coli str. K-12 substr. MG1655 (jmcamza/biotech-strains-gems): Aromatic Compound degradation
Organism: Escherichia coli
3 reactions and 3 genes.
The model file names no subsystems; reactions are grouped by the subsystem or pathway that their identifiers have in BiGG, VMH, KEGG or MetaCyc, so a group may be only a fragment of its pathway.

1. Benzoylsuccinyl-CoA thiolase
   CoA + 4 H+ + O-Succinylbenzoyl-CoA <-> Succinyl-CoA + Benzoyl-CoA  (cytosol)

2. Succinyl:4-hydroxybenzoate CoA transferase
   4-Hydroxybenzoate + Succinyl-CoA <-> Succinate + 4 hydroxybenoyl CoA  (cytosol)

3. 4-hydroxybenzoylCoA reducatse
   6 H+ + 4 hydroxybenoyl CoA + Ferredoxin (reduced form 4:2) -> H2O + Benzoyl-CoA + Ferredoxin (oxidized form 4:2)  (cytosol)
   Genes: NP_414819.1 and NP_414820.1 and NP_417357.1